One subsystem of Path2Models BMID000000140493, a genome-scale metabolic model of Methanocaldococcus jannaschii (strain ATCC 43067 / DSM 2661 / JAL-1 / JCM 10045 / NBRC 100440): 5 reactions and 5 genes.
The model assigns no subsystems; reactions are grouped by the KEGG pathway of their KEGG reaction, so a group may be only a fragment of its pathway. Arrows are two-way because the pipeline did not curate directions.

reaction | equation | compartment | EC | gene rule | PMID
4-hydroxy-3-polyprenylbenzoate carboxy-lyase | H(+) + 4-Hydroxy-3-polyprenylbenzoate <=> CO(2) + 2-Polyprenylphenol | intracellular | 4.1.1.- | MJ_RS00510 | -
3-octaprenyl-4-hydroxybenzoate carboxy-lyase | H(+) + 4-hydroxy-3-octaprenylbenzoate <=> CO(2) + 2-octaprenylphenol | intracellular | 4.1.1.- | MJ_RS00510 | -
L-tyrosine:2-oxoglutarate aminotransferase | 2-oxoglutarate + L-tyrosine zwitterion <=> 3-(4-hydroxyphenyl)pyruvate + L-glutamate | intracellular | 2.6.1.1, 2.6.1.5, 2.6.1.57, 2.6.1.9 | MJ_RS00005 or mfnC or hisC | -
Polyisopentenylpyrolinate:4-hydroxybenzoate nonaprenyltransferase | H(+) + diphosphate(3-) + 4-Hydroxy-3-polyprenylbenzoate <=> 4-hydroxybenzoate + all-trans-Polyprenyl diphosphate | intracellular | 2.5.1.-, 2.5.1.39 | MJ_RS01480 | -
all-trans-octaprenyl-diphosphate:4-hydroxybenzoate 3-octaprenyltransferase | 4-hydroxybenzoate + all-trans-Octaprenyl diphosphate <=> diphosphate(3-) + 4-hydroxy-3-octaprenylbenzoate | intracellular | 2.5.1.-, 2.5.1.39 | MJ_RS01480 | -

Subsystem: Ubiquinone and other terpenoid-quinone biosynthesis